A KEGG organism pathway
Organism: Mesorhizobium sp. NBSH29
Projected from a reference pathway through KEGG orthologs, so not all of it need apply to this organism.
Only part of this genome's gene assignments is listed here.

Reactions:
- (R)-Methylmalonyl-CoA <=> Succinyl-CoA (R00833, EC 5.4.99.2). Catalysed by methylmalonyl-CoA mutase: scpA (GA830_10760).
- 2-Methyl-3-oxopropanoate => Propanoyl-CoA. 2-Methyl-3-oxopropanoate + CoA + NAD+ <=> Propanoyl-CoA + CO2 + NADH + H+ (R00922, EC 1.2.1.27). Catalysed by malonate-semialdehyde dehydrogenase (acetylating) / methylmalonate-semialdehyde dehydrogenase: mmsA (GA830_03620).
- L-3-Aminoisobutanoate <=> (S)-Methylmalonate semialdehyde. L-Alanine + (S)-Methylmalonate semialdehyde <=> Pyruvate + L-3-Aminoisobutanoate (R04187, EC 2.6.1.18). Catalysed by beta-alanine--pyruvate transaminase: GA830_16985.

Name of this pathway: Valine, leucine and isoleucine degradation - Mesorhizobium sp. NBSH29
KEGG pathway mesn00280
Class: Metabolism > Amino acid metabolism
